One subsystem of ecModel (SysBioChalmers/EnzymeConstrained_humanModels), a genome-scale metabolic model of Homo sapiens: 2170 reactions and 201 genes (part 3 of 11).

- 0.0064977 prot_Q8IWW8 [extracellular] + pmet_HMR_1130_REV [mitochondria] → 20-OH-LTB4 [mitochondria] + NAD+ [mitochondria]. (reversible) (No1), encoded by ADHFE1.
- 3.1281e-05 prot_P28332 [extracellular] + pmet_HMR_1130_REV [mitochondria] → 20-OH-LTB4 [mitochondria] + NAD+ [mitochondria]. (reversible) (No2), encoded by ADH6.
- 3.1281e-05 prot_P07327 [extracellular] + pmet_HMR_1130_REV [mitochondria] → 20-OH-LTB4 [mitochondria] + NAD+ [mitochondria]. (reversible) (No3), encoded by ADH1A.
- 3.1281e-05 prot_P40394 [extracellular] + pmet_HMR_1130_REV [mitochondria] → 20-OH-LTB4 [mitochondria] + NAD+ [mitochondria]. (reversible) (No4), encoded by ADH7.
- 3.1281e-05 prot_P00325 [extracellular] + pmet_HMR_1130_REV [mitochondria] → 20-OH-LTB4 [mitochondria] + NAD+ [mitochondria]. (reversible) (No5), encoded by ADH1B.
- 5.4466e-07 prot_P11766 [extracellular] + pmet_HMR_1130_REV [mitochondria] → 20-OH-LTB4 [mitochondria] + NAD+ [mitochondria]. (reversible) (No6), encoded by ADH5.
- 3.1281e-05 prot_P08319 [extracellular] + pmet_HMR_1130_REV [mitochondria] → 20-OH-LTB4 [mitochondria] + NAD+ [mitochondria]. (reversible) (No7), encoded by ADH4.
- 3.1281e-05 prot_P00326 [extracellular] + pmet_HMR_1130_REV [mitochondria] → 20-OH-LTB4 [mitochondria] + NAD+ [mitochondria]. (reversible) (No8), encoded by ADH1C.
- 20-oxo-LTB4 + H2O + NAD+ → pmet_HMR_1133_REV in the mitochondria. (reversible) (arm), encoded by ALDH3A2 or ALDH2 or ALDH1B1 or ALDH9A1 or ALDH7A1.
- 7.9365e-05 prot_P51648 [extracellular] + pmet_HMR_1133_REV [mitochondria] → 20-COOH-LTB4 [mitochondria] + 2 H+ [mitochondria] + NADH [mitochondria]. (reversible) (No1), encoded by ALDH3A2.
- 20-COOH-LTB4 + 2 H+ + NADH → pmet_HMR_1133 in the mitochondria. (arm), encoded by ALDH3A2 or ALDH2 or ALDH1B1 or ALDH9A1 or ALDH7A1.
- 1.1574e-06 prot_P51648 [extracellular] + pmet_HMR_1133 [mitochondria] → 20-oxo-LTB4 [mitochondria] + H2O [mitochondria] + NAD+ [mitochondria]. (No1), encoded by ALDH3A2.
- 1.1574e-06 prot_P05091 [extracellular] + pmet_HMR_1133 [mitochondria] → 20-oxo-LTB4 [mitochondria] + H2O [mitochondria] + NAD+ [mitochondria]. (No2), encoded by ALDH2.
- 1.1574e-06 prot_P30837 [extracellular] + pmet_HMR_1133 [mitochondria] → 20-oxo-LTB4 [mitochondria] + H2O [mitochondria] + NAD+ [mitochondria]. (No3), encoded by ALDH1B1.
- 1.1574e-06 prot_P49189 [extracellular] + pmet_HMR_1133 [mitochondria] → 20-oxo-LTB4 [mitochondria] + H2O [mitochondria] + NAD+ [mitochondria]. (No4), encoded by ALDH9A1.
- 1.1574e-06 prot_P49419 [extracellular] + pmet_HMR_1133 [mitochondria] → 20-oxo-LTB4 [mitochondria] + H2O [mitochondria] + NAD+ [mitochondria]. (No5), encoded by ALDH7A1.
- 20-COOH-LTB4 + ATP + CoA → pmet_HMR_1249 in the mitochondria. (arm), encoded by ACSL4 or ACSBG1 or ACSL3 or ACSBG2 or SLC27A2 or ACSL1 or ACSL6 or ACSL5 or MEIKIN.
- 0.0095785 prot_O60488 [extracellular] + pmet_HMR_1249 [mitochondria] → 20-CoA-20-oxo-LTB4 [mitochondria] + AMP [mitochondria] + PPi [mitochondria]. (No1), encoded by ACSL4.
- 20-CoA-20-oxo-LTB4 + O2 → pmet_HMR_1253 in the mitochondria. (arm), encoded by ACOX3 or ACOX1.
- 12.8601 prot_O15254 [extracellular] + pmet_HMR_1253 [mitochondria] → (18E)-20-oxo-20-CoA-LTB4 [mitochondria] + H2O2 [mitochondria]. (No1), encoded by ACOX3.
- (18E)-20-oxo-20-CoA-LTB4 + H2O → pmet_HMR_1255 in the mitochondria. (arm), encoded by HADHA or EHHADH or ECHS1.
- 2.3837e-06 prot_P40939 [extracellular] + pmet_HMR_1255 [mitochondria] → 20-CoA-20-oxo-18r-hydroxy-LTB4 [mitochondria]. (No1), encoded by HADHA.
- 20-CoA-20-oxo-18r-hydroxy-LTB4 + NAD+ → pmet_HMR_1257 in the mitochondria. (arm), encoded by HSD17B10 or HADHA or HADH.
- 1.5288e-07 prot_Q99714 [extracellular] + pmet_HMR_1257 [mitochondria] → 18,20-dioxo-20-CoA-LTB4 [mitochondria] + H+ [mitochondria] + NADH [mitochondria]. (No1), encoded by HSD17B10.
- 18,20-dioxo-20-CoA-LTB4 + CoA → pmet_HMR_1259 in the mitochondria. (arm), encoded by HADHA or HADHB or ACAA2.
- 2.3837e-06 prot_P40939 [extracellular] + pmet_HMR_1259 [mitochondria] → 18-CoA-18-oxo-dinor-LTB4 [mitochondria] + acetyl-CoA [mitochondria]. (No1), encoded by HADHA.
- 18-CoA-18-oxo-dinor-LTB4 + H2O → pmet_HMR_1261 in the mitochondria. (arm), encoded by ACOT7 or ACOT2 or BAAT or ACOT4 or ACOT1 or ACOT6.
- 8.4175e-07 prot_O00154 [extracellular] + pmet_HMR_1261 [mitochondria] → CoA [mitochondria] + H+ [mitochondria] + omega-carboxy-trinor-LTB4 [mitochondria]. (No1), encoded by ACOT7.
- 8.4175e-07 prot_P49753 [extracellular] + pmet_HMR_1261 [mitochondria] → CoA [mitochondria] + H+ [mitochondria] + omega-carboxy-trinor-LTB4 [mitochondria]. (No2), encoded by ACOT2.
- 8.4175e-07 prot_Q14032 [extracellular] + pmet_HMR_1261 [mitochondria] → CoA [mitochondria] + H+ [mitochondria] + omega-carboxy-trinor-LTB4 [mitochondria]. (No3), encoded by BAAT.
- 8.4175e-07 prot_Q8N9L9 [extracellular] + pmet_HMR_1261 [mitochondria] → CoA [mitochondria] + H+ [mitochondria] + omega-carboxy-trinor-LTB4 [mitochondria]. (No4), encoded by ACOT4.
- 8.4175e-07 prot_Q86TX2 [extracellular] + pmet_HMR_1261 [mitochondria] → CoA [mitochondria] + H+ [mitochondria] + omega-carboxy-trinor-LTB4 [mitochondria]. (No5), encoded by ACOT1.
- 1.5964e-07 prot_Q3I5F7 [extracellular] + pmet_HMR_1261 [mitochondria] → CoA [mitochondria] + H+ [mitochondria] + omega-carboxy-trinor-LTB4 [mitochondria]. (No6), encoded by ACOT6.
- 1.8769e-05 prot_P55084 [extracellular] + pmet_HMR_1259 [mitochondria] → 18-CoA-18-oxo-dinor-LTB4 [mitochondria] + acetyl-CoA [mitochondria]. (No2), encoded by HADHB.
- 1.8769e-05 prot_P42765 [extracellular] + pmet_HMR_1259 [mitochondria] → 18-CoA-18-oxo-dinor-LTB4 [mitochondria] + acetyl-CoA [mitochondria]. (No3), encoded by ACAA2.
- 2.3837e-06 prot_P40939 [extracellular] + pmet_HMR_1257 [mitochondria] → 18,20-dioxo-20-CoA-LTB4 [mitochondria] + H+ [mitochondria] + NADH [mitochondria]. (No2), encoded by HADHA.
- 1.5288e-07 prot_Q16836 [extracellular] + pmet_HMR_1257 [mitochondria] → 18,20-dioxo-20-CoA-LTB4 [mitochondria] + H+ [mitochondria] + NADH [mitochondria]. (No3), encoded by HADH.
- 1.5288e-07 prot_Q08426 [extracellular] + pmet_HMR_1255 [mitochondria] → 20-CoA-20-oxo-18r-hydroxy-LTB4 [mitochondria]. (No2), encoded by EHHADH.
- 4.9017e-08 prot_P30084 [extracellular] + pmet_HMR_1255 [mitochondria] → 20-CoA-20-oxo-18r-hydroxy-LTB4 [mitochondria]. (No3), encoded by ECHS1.
- 12.8601 prot_Q15067 [extracellular] + pmet_HMR_1253 [mitochondria] → (18E)-20-oxo-20-CoA-LTB4 [mitochondria] + H2O2 [mitochondria]. (No2), encoded by ACOX1.
- 20-CoA-20-oxo-LTB4 + AMP + PPi → pmet_HMR_1249_REV in the mitochondria. (reversible) (arm), encoded by ACSL4 or ACSBG1 or ACSL3 or ACSBG2 or SLC27A2 or ACSL1 or ACSL6 or ACSL5 or MEIKIN.
- 0.00023148 prot_O60488 [extracellular] + pmet_HMR_1249_REV [mitochondria] → 20-COOH-LTB4 [mitochondria] + ATP [mitochondria] + CoA [mitochondria]. (reversible) (No1), encoded by ACSL4.
- 0.00023148 prot_Q96GR2 [extracellular] + pmet_HMR_1249_REV [mitochondria] → 20-COOH-LTB4 [mitochondria] + ATP [mitochondria] + CoA [mitochondria]. (reversible) (No2), encoded by ACSBG1.
- 0.00023148 prot_O95573 [extracellular] + pmet_HMR_1249_REV [mitochondria] → 20-COOH-LTB4 [mitochondria] + ATP [mitochondria] + CoA [mitochondria]. (reversible) (No3), encoded by ACSL3.
- 0.00023148 prot_Q5FVE4 [extracellular] + pmet_HMR_1249_REV [mitochondria] → 20-COOH-LTB4 [mitochondria] + ATP [mitochondria] + CoA [mitochondria]. (reversible) (No4), encoded by ACSBG2.
- 0.00023148 prot_O14975 [extracellular] + pmet_HMR_1249_REV [mitochondria] → 20-COOH-LTB4 [mitochondria] + ATP [mitochondria] + CoA [mitochondria]. (reversible) (No5), encoded by SLC27A2.
- 0.00023148 prot_P33121 [extracellular] + pmet_HMR_1249_REV [mitochondria] → 20-COOH-LTB4 [mitochondria] + ATP [mitochondria] + CoA [mitochondria]. (reversible) (No6), encoded by ACSL1.
- 0.00023148 prot_Q9UKU0 [extracellular] + pmet_HMR_1249_REV [mitochondria] → 20-COOH-LTB4 [mitochondria] + ATP [mitochondria] + CoA [mitochondria]. (reversible) (No7), encoded by ACSL6.
- 0.00023148 prot_Q9ULC5 [extracellular] + pmet_HMR_1249_REV [mitochondria] → 20-COOH-LTB4 [mitochondria] + ATP [mitochondria] + CoA [mitochondria]. (reversible) (No8), encoded by ACSL5.
- 0.00023148 prot_A0A087WXM9 [extracellular] + pmet_HMR_1249_REV [mitochondria] → 20-COOH-LTB4 [mitochondria] + ATP [mitochondria] + CoA [mitochondria]. (reversible) (No9), encoded by MEIKIN.
- 0.0095785 prot_Q96GR2 [extracellular] + pmet_HMR_1249 [mitochondria] → 20-CoA-20-oxo-LTB4 [mitochondria] + AMP [mitochondria] + PPi [mitochondria]. (No2), encoded by ACSBG1.
- 0.0095785 prot_O95573 [extracellular] + pmet_HMR_1249 [mitochondria] → 20-CoA-20-oxo-LTB4 [mitochondria] + AMP [mitochondria] + PPi [mitochondria]. (No3), encoded by ACSL3.
- 0.0095785 prot_Q5FVE4 [extracellular] + pmet_HMR_1249 [mitochondria] → 20-CoA-20-oxo-LTB4 [mitochondria] + AMP [mitochondria] + PPi [mitochondria]. (No4), encoded by ACSBG2.
- 0.0095785 prot_O14975 [extracellular] + pmet_HMR_1249 [mitochondria] → 20-CoA-20-oxo-LTB4 [mitochondria] + AMP [mitochondria] + PPi [mitochondria]. (No5), encoded by SLC27A2.
- 0.0095785 prot_P33121 [extracellular] + pmet_HMR_1249 [mitochondria] → 20-CoA-20-oxo-LTB4 [mitochondria] + AMP [mitochondria] + PPi [mitochondria]. (No6), encoded by ACSL1.
- 0.0095785 prot_Q9UKU0 [extracellular] + pmet_HMR_1249 [mitochondria] → 20-CoA-20-oxo-LTB4 [mitochondria] + AMP [mitochondria] + PPi [mitochondria]. (No7), encoded by ACSL6.
- 0.0095785 prot_Q9ULC5 [extracellular] + pmet_HMR_1249 [mitochondria] → 20-CoA-20-oxo-LTB4 [mitochondria] + AMP [mitochondria] + PPi [mitochondria]. (No8), encoded by ACSL5.
- 0.0095785 prot_A0A087WXM9 [extracellular] + pmet_HMR_1249 [mitochondria] → 20-CoA-20-oxo-LTB4 [mitochondria] + AMP [mitochondria] + PPi [mitochondria]. (No9), encoded by MEIKIN.
- 7.9365e-05 prot_P05091 [extracellular] + pmet_HMR_1133_REV [mitochondria] → 20-COOH-LTB4 [mitochondria] + 2 H+ [mitochondria] + NADH [mitochondria]. (reversible) (No2), encoded by ALDH2.
- 7.9365e-05 prot_P30837 [extracellular] + pmet_HMR_1133_REV [mitochondria] → 20-COOH-LTB4 [mitochondria] + 2 H+ [mitochondria] + NADH [mitochondria]. (reversible) (No3), encoded by ALDH1B1.
- 7.9365e-05 prot_P49189 [extracellular] + pmet_HMR_1133_REV [mitochondria] → 20-COOH-LTB4 [mitochondria] + 2 H+ [mitochondria] + NADH [mitochondria]. (reversible) (No4), encoded by ALDH9A1.
- 7.9365e-05 prot_P49419 [extracellular] + pmet_HMR_1133_REV [mitochondria] → 20-COOH-LTB4 [mitochondria] + 2 H+ [mitochondria] + NADH [mitochondria]. (reversible) (No5), encoded by ALDH7A1.
- 0.00038742 prot_P28332 [extracellular] + pmet_HMR_1130 [mitochondria] → 20-oxo-LTB4 [mitochondria] + H+ [mitochondria] + NADH [mitochondria]. (No2), encoded by ADH6.
- 0.00038742 prot_P07327 [extracellular] + pmet_HMR_1130 [mitochondria] → 20-oxo-LTB4 [mitochondria] + H+ [mitochondria] + NADH [mitochondria]. (No3), encoded by ADH1A.
- 0.00038742 prot_P40394 [extracellular] + pmet_HMR_1130 [mitochondria] → 20-oxo-LTB4 [mitochondria] + H+ [mitochondria] + NADH [mitochondria]. (No4), encoded by ADH7.
- 0.00038742 prot_P00325 [extracellular] + pmet_HMR_1130 [mitochondria] → 20-oxo-LTB4 [mitochondria] + H+ [mitochondria] + NADH [mitochondria]. (No5), encoded by ADH1B.
- 1.5288e-07 prot_P11766 [extracellular] + pmet_HMR_1130 [mitochondria] → 20-oxo-LTB4 [mitochondria] + H+ [mitochondria] + NADH [mitochondria]. (No6), encoded by ADH5.
- 0.00038742 prot_P08319 [extracellular] + pmet_HMR_1130 [mitochondria] → 20-oxo-LTB4 [mitochondria] + H+ [mitochondria] + NADH [mitochondria]. (No7), encoded by ADH4.
- 0.00038742 prot_P00326 [extracellular] + pmet_HMR_1130 [mitochondria] → 20-oxo-LTB4 [mitochondria] + H+ [mitochondria] + NADH [mitochondria]. (No8), encoded by ADH1C.
- 0.00010808 prot_Q6NT55 [extracellular] + pmet_HMR_1127 [mitochondria] → 20-OH-LTB4 [mitochondria] + H2O [mitochondria] + NADP+ [mitochondria]. (No2), encoded by CYP4F22.
- 0.0006065 prot_P78329 [extracellular] + pmet_HMR_1127 [mitochondria] → 20-OH-LTB4 [mitochondria] + H2O [mitochondria] + NADP+ [mitochondria]. (No3), encoded by CYP4F2.
- 2.1786e-05 prot_P98187 [extracellular] + pmet_HMR_1127 [mitochondria] → 20-OH-LTB4 [mitochondria] + H2O [mitochondria] + NADP+ [mitochondria]. (No4), encoded by CYP4F8.
- 9.1075e-06 prot_Q08477 [extracellular] + pmet_HMR_1127 [mitochondria] → 20-OH-LTB4 [mitochondria] + H2O [mitochondria] + NADP+ [mitochondria]. (No5), encoded by CYP4F3.
- H+ + leukotriene B4 + NADPH + O2 → pmet_HMR_1128 in the endoplasmic reticulum. (arm), encoded by CYP4F11 or CYP4F22 or CYP4F2 or CYP4F8 or CYP4F3.
- 0.0006065 prot_Q9HBI6 [extracellular] + pmet_HMR_1128 [endoplasmic reticulum] → 20-OH-LTB4 [endoplasmic reticulum] + H2O [endoplasmic reticulum] + NADP+ [endoplasmic reticulum]. (No1), encoded by CYP4F11.
- 20-OH-LTB4 + NAD+ → pmet_HMR_1131 in the endoplasmic reticulum. (arm), encoded by ADHFE1 or ADH6 or ADH1A or ADH7 or ADH1B or ADH5 or ADH4 or ADH1C.
- 0.0064977 prot_Q8IWW8 [extracellular] + pmet_HMR_1131 [endoplasmic reticulum] → 20-oxo-LTB4 [endoplasmic reticulum] + H+ [endoplasmic reticulum] + NADH [endoplasmic reticulum]. (No1), encoded by ADHFE1.
- 20-oxo-LTB4 + H+ + NADH → pmet_HMR_1131_REV in the endoplasmic reticulum. (reversible) (arm), encoded by ADHFE1 or ADH6 or ADH1A or ADH7 or ADH1B or ADH5 or ADH4 or ADH1C.
- 0.0064977 prot_Q8IWW8 [extracellular] + pmet_HMR_1131_REV [endoplasmic reticulum] → 20-OH-LTB4 [endoplasmic reticulum] + NAD+ [endoplasmic reticulum]. (reversible) (No1), encoded by ADHFE1.
- 20-OH-LTB4 + H+ + NADPH + O2 → pmet_HMR_1138 in the endoplasmic reticulum. (arm), encoded by CYP4F11 or CYP4F22 or CYP4F2 or CYP4F8 or CYP4F3.
- 0.0006065 prot_Q9HBI6 [extracellular] + pmet_HMR_1138 [endoplasmic reticulum] → 20-dihydroxy-LTB4 [endoplasmic reticulum] + H2O [endoplasmic reticulum] + NADP+ [endoplasmic reticulum]. (No1), encoded by CYP4F11.
- 20-dihydroxy-LTB4 + H+ + NADPH + O2 → pmet_HMR_1140 in the endoplasmic reticulum. (arm), encoded by CYP4F11 or CYP4F22 or CYP4F2 or CYP4F8 or CYP4F3.
- 0.0006065 prot_Q9HBI6 [extracellular] + pmet_HMR_1140 [endoplasmic reticulum] → 20-trihydroxy-LTB4 [endoplasmic reticulum] + H2O [endoplasmic reticulum] + NADP+ [endoplasmic reticulum]. (No1), encoded by CYP4F11.
- 0.00010808 prot_Q6NT55 [extracellular] + pmet_HMR_1140 [endoplasmic reticulum] → 20-trihydroxy-LTB4 [endoplasmic reticulum] + H2O [endoplasmic reticulum] + NADP+ [endoplasmic reticulum]. (No2), encoded by CYP4F22.
- 0.0006065 prot_P78329 [extracellular] + pmet_HMR_1140 [endoplasmic reticulum] → 20-trihydroxy-LTB4 [endoplasmic reticulum] + H2O [endoplasmic reticulum] + NADP+ [endoplasmic reticulum]. (No3), encoded by CYP4F2.
- 2.1786e-05 prot_P98187 [extracellular] + pmet_HMR_1140 [endoplasmic reticulum] → 20-trihydroxy-LTB4 [endoplasmic reticulum] + H2O [endoplasmic reticulum] + NADP+ [endoplasmic reticulum]. (No4), encoded by CYP4F8.
- 9.1075e-06 prot_Q08477 [extracellular] + pmet_HMR_1140 [endoplasmic reticulum] → 20-trihydroxy-LTB4 [endoplasmic reticulum] + H2O [endoplasmic reticulum] + NADP+ [endoplasmic reticulum]. (No5), encoded by CYP4F3.
- 0.00010808 prot_Q6NT55 [extracellular] + pmet_HMR_1138 [endoplasmic reticulum] → 20-dihydroxy-LTB4 [endoplasmic reticulum] + H2O [endoplasmic reticulum] + NADP+ [endoplasmic reticulum]. (No2), encoded by CYP4F22.
- 0.0006065 prot_P78329 [extracellular] + pmet_HMR_1138 [endoplasmic reticulum] → 20-dihydroxy-LTB4 [endoplasmic reticulum] + H2O [endoplasmic reticulum] + NADP+ [endoplasmic reticulum]. (No3), encoded by CYP4F2.
- 2.1786e-05 prot_P98187 [extracellular] + pmet_HMR_1138 [endoplasmic reticulum] → 20-dihydroxy-LTB4 [endoplasmic reticulum] + H2O [endoplasmic reticulum] + NADP+ [endoplasmic reticulum]. (No4), encoded by CYP4F8.
- 9.1075e-06 prot_Q08477 [extracellular] + pmet_HMR_1138 [endoplasmic reticulum] → 20-dihydroxy-LTB4 [endoplasmic reticulum] + H2O [endoplasmic reticulum] + NADP+ [endoplasmic reticulum]. (No5), encoded by CYP4F3.
- 3.1281e-05 prot_P28332 [extracellular] + pmet_HMR_1131_REV [endoplasmic reticulum] → 20-OH-LTB4 [endoplasmic reticulum] + NAD+ [endoplasmic reticulum]. (reversible) (No2), encoded by ADH6.
- 3.1281e-05 prot_P07327 [extracellular] + pmet_HMR_1131_REV [endoplasmic reticulum] → 20-OH-LTB4 [endoplasmic reticulum] + NAD+ [endoplasmic reticulum]. (reversible) (No3), encoded by ADH1A.
- 3.1281e-05 prot_P40394 [extracellular] + pmet_HMR_1131_REV [endoplasmic reticulum] → 20-OH-LTB4 [endoplasmic reticulum] + NAD+ [endoplasmic reticulum]. (reversible) (No4), encoded by ADH7.
- 3.1281e-05 prot_P00325 [extracellular] + pmet_HMR_1131_REV [endoplasmic reticulum] → 20-OH-LTB4 [endoplasmic reticulum] + NAD+ [endoplasmic reticulum]. (reversible) (No5), encoded by ADH1B.
- 5.4466e-07 prot_P11766 [extracellular] + pmet_HMR_1131_REV [endoplasmic reticulum] → 20-OH-LTB4 [endoplasmic reticulum] + NAD+ [endoplasmic reticulum]. (reversible) (No6), encoded by ADH5.
- 3.1281e-05 prot_P08319 [extracellular] + pmet_HMR_1131_REV [endoplasmic reticulum] → 20-OH-LTB4 [endoplasmic reticulum] + NAD+ [endoplasmic reticulum]. (reversible) (No7), encoded by ADH4.
- 3.1281e-05 prot_P00326 [extracellular] + pmet_HMR_1131_REV [endoplasmic reticulum] → 20-OH-LTB4 [endoplasmic reticulum] + NAD+ [endoplasmic reticulum]. (reversible) (No8), encoded by ADH1C.
- 20-oxo-LTB4 + H2O + NAD+ → pmet_HMR_1134_REV in the endoplasmic reticulum. (reversible) (arm), encoded by ALDH3A2 or ALDH2 or ALDH1B1 or ALDH9A1 or ALDH7A1.
- 7.9365e-05 prot_P51648 [extracellular] + pmet_HMR_1134_REV [endoplasmic reticulum] → 20-COOH-LTB4 [endoplasmic reticulum] + 2 H+ [endoplasmic reticulum] + NADH [endoplasmic reticulum]. (reversible) (No1), encoded by ALDH3A2.
- 20-COOH-LTB4 + 2 H+ + NADH → pmet_HMR_1134 in the endoplasmic reticulum. (arm), encoded by ALDH3A2 or ALDH2 or ALDH1B1 or ALDH9A1 or ALDH7A1.
- 1.1574e-06 prot_P51648 [extracellular] + pmet_HMR_1134 [endoplasmic reticulum] → 20-oxo-LTB4 [endoplasmic reticulum] + H2O [endoplasmic reticulum] + NAD+ [endoplasmic reticulum]. (No1), encoded by ALDH3A2.
- 1.1574e-06 prot_P05091 [extracellular] + pmet_HMR_1134 [endoplasmic reticulum] → 20-oxo-LTB4 [endoplasmic reticulum] + H2O [endoplasmic reticulum] + NAD+ [endoplasmic reticulum]. (No2), encoded by ALDH2.
- 1.1574e-06 prot_P30837 [extracellular] + pmet_HMR_1134 [endoplasmic reticulum] → 20-oxo-LTB4 [endoplasmic reticulum] + H2O [endoplasmic reticulum] + NAD+ [endoplasmic reticulum]. (No3), encoded by ALDH1B1.
- 1.1574e-06 prot_P49189 [extracellular] + pmet_HMR_1134 [endoplasmic reticulum] → 20-oxo-LTB4 [endoplasmic reticulum] + H2O [endoplasmic reticulum] + NAD+ [endoplasmic reticulum]. (No4), encoded by ALDH9A1.
- 1.1574e-06 prot_P49419 [extracellular] + pmet_HMR_1134 [endoplasmic reticulum] → 20-oxo-LTB4 [endoplasmic reticulum] + H2O [endoplasmic reticulum] + NAD+ [endoplasmic reticulum]. (No5), encoded by ALDH7A1.
- 20-COOH-LTB4 + ATP + CoA → pmet_HMR_1250 in the endoplasmic reticulum. (arm), encoded by ACSL4 or ACSBG1 or ACSL3 or ACSBG2 or SLC27A2 or ACSL1 or ACSL6 or ACSL5 or MEIKIN.
- 0.0095785 prot_O60488 [extracellular] + pmet_HMR_1250 [endoplasmic reticulum] → 20-CoA-20-oxo-LTB4 [endoplasmic reticulum] + AMP [endoplasmic reticulum] + PPi [endoplasmic reticulum]. (No1), encoded by ACSL4.
- 20-CoA-20-oxo-LTB4 + AMP + PPi → pmet_HMR_1250_REV in the endoplasmic reticulum. (reversible) (arm), encoded by ACSL4 or ACSBG1 or ACSL3 or ACSBG2 or SLC27A2 or ACSL1 or ACSL6 or ACSL5 or MEIKIN.
- 0.00023148 prot_O60488 [extracellular] + pmet_HMR_1250_REV [endoplasmic reticulum] → 20-COOH-LTB4 [endoplasmic reticulum] + ATP [endoplasmic reticulum] + CoA [endoplasmic reticulum]. (reversible) (No1), encoded by ACSL4.
- 0.00023148 prot_Q96GR2 [extracellular] + pmet_HMR_1250_REV [endoplasmic reticulum] → 20-COOH-LTB4 [endoplasmic reticulum] + ATP [endoplasmic reticulum] + CoA [endoplasmic reticulum]. (reversible) (No2), encoded by ACSBG1.
- 0.00023148 prot_O95573 [extracellular] + pmet_HMR_1250_REV [endoplasmic reticulum] → 20-COOH-LTB4 [endoplasmic reticulum] + ATP [endoplasmic reticulum] + CoA [endoplasmic reticulum]. (reversible) (No3), encoded by ACSL3.
- 0.00023148 prot_Q5FVE4 [extracellular] + pmet_HMR_1250_REV [endoplasmic reticulum] → 20-COOH-LTB4 [endoplasmic reticulum] + ATP [endoplasmic reticulum] + CoA [endoplasmic reticulum]. (reversible) (No4), encoded by ACSBG2.
- 0.00023148 prot_O14975 [extracellular] + pmet_HMR_1250_REV [endoplasmic reticulum] → 20-COOH-LTB4 [endoplasmic reticulum] + ATP [endoplasmic reticulum] + CoA [endoplasmic reticulum]. (reversible) (No5), encoded by SLC27A2.
- 0.00023148 prot_P33121 [extracellular] + pmet_HMR_1250_REV [endoplasmic reticulum] → 20-COOH-LTB4 [endoplasmic reticulum] + ATP [endoplasmic reticulum] + CoA [endoplasmic reticulum]. (reversible) (No6), encoded by ACSL1.
- 0.00023148 prot_Q9UKU0 [extracellular] + pmet_HMR_1250_REV [endoplasmic reticulum] → 20-COOH-LTB4 [endoplasmic reticulum] + ATP [endoplasmic reticulum] + CoA [endoplasmic reticulum]. (reversible) (No7), encoded by ACSL6.
- 0.00023148 prot_Q9ULC5 [extracellular] + pmet_HMR_1250_REV [endoplasmic reticulum] → 20-COOH-LTB4 [endoplasmic reticulum] + ATP [endoplasmic reticulum] + CoA [endoplasmic reticulum]. (reversible) (No8), encoded by ACSL5.
- 0.00023148 prot_A0A087WXM9 [extracellular] + pmet_HMR_1250_REV [endoplasmic reticulum] → 20-COOH-LTB4 [endoplasmic reticulum] + ATP [endoplasmic reticulum] + CoA [endoplasmic reticulum]. (reversible) (No9), encoded by MEIKIN.
- 0.0095785 prot_Q96GR2 [extracellular] + pmet_HMR_1250 [endoplasmic reticulum] → 20-CoA-20-oxo-LTB4 [endoplasmic reticulum] + AMP [endoplasmic reticulum] + PPi [endoplasmic reticulum]. (No2), encoded by ACSBG1.
- 0.0095785 prot_O95573 [extracellular] + pmet_HMR_1250 [endoplasmic reticulum] → 20-CoA-20-oxo-LTB4 [endoplasmic reticulum] + AMP [endoplasmic reticulum] + PPi [endoplasmic reticulum]. (No3), encoded by ACSL3.
- 0.0095785 prot_Q5FVE4 [extracellular] + pmet_HMR_1250 [endoplasmic reticulum] → 20-CoA-20-oxo-LTB4 [endoplasmic reticulum] + AMP [endoplasmic reticulum] + PPi [endoplasmic reticulum]. (No4), encoded by ACSBG2.
- 0.0095785 prot_O14975 [extracellular] + pmet_HMR_1250 [endoplasmic reticulum] → 20-CoA-20-oxo-LTB4 [endoplasmic reticulum] + AMP [endoplasmic reticulum] + PPi [endoplasmic reticulum]. (No5), encoded by SLC27A2.
- 0.0095785 prot_P33121 [extracellular] + pmet_HMR_1250 [endoplasmic reticulum] → 20-CoA-20-oxo-LTB4 [endoplasmic reticulum] + AMP [endoplasmic reticulum] + PPi [endoplasmic reticulum]. (No6), encoded by ACSL1.
- 0.0095785 prot_Q9UKU0 [extracellular] + pmet_HMR_1250 [endoplasmic reticulum] → 20-CoA-20-oxo-LTB4 [endoplasmic reticulum] + AMP [endoplasmic reticulum] + PPi [endoplasmic reticulum]. (No7), encoded by ACSL6.
- 0.0095785 prot_Q9ULC5 [extracellular] + pmet_HMR_1250 [endoplasmic reticulum] → 20-CoA-20-oxo-LTB4 [endoplasmic reticulum] + AMP [endoplasmic reticulum] + PPi [endoplasmic reticulum]. (No8), encoded by ACSL5.
- 0.0095785 prot_A0A087WXM9 [extracellular] + pmet_HMR_1250 [endoplasmic reticulum] → 20-CoA-20-oxo-LTB4 [endoplasmic reticulum] + AMP [endoplasmic reticulum] + PPi [endoplasmic reticulum]. (No9), encoded by MEIKIN.
- 7.9365e-05 prot_P05091 [extracellular] + pmet_HMR_1134_REV [endoplasmic reticulum] → 20-COOH-LTB4 [endoplasmic reticulum] + 2 H+ [endoplasmic reticulum] + NADH [endoplasmic reticulum]. (reversible) (No2), encoded by ALDH2.
- 7.9365e-05 prot_P30837 [extracellular] + pmet_HMR_1134_REV [endoplasmic reticulum] → 20-COOH-LTB4 [endoplasmic reticulum] + 2 H+ [endoplasmic reticulum] + NADH [endoplasmic reticulum]. (reversible) (No3), encoded by ALDH1B1.
- 7.9365e-05 prot_P49189 [extracellular] + pmet_HMR_1134_REV [endoplasmic reticulum] → 20-COOH-LTB4 [endoplasmic reticulum] + 2 H+ [endoplasmic reticulum] + NADH [endoplasmic reticulum]. (reversible) (No4), encoded by ALDH9A1.
- 7.9365e-05 prot_P49419 [extracellular] + pmet_HMR_1134_REV [endoplasmic reticulum] → 20-COOH-LTB4 [endoplasmic reticulum] + 2 H+ [endoplasmic reticulum] + NADH [endoplasmic reticulum]. (reversible) (No5), encoded by ALDH7A1.
- 0.00038742 prot_P28332 [extracellular] + pmet_HMR_1131 [endoplasmic reticulum] → 20-oxo-LTB4 [endoplasmic reticulum] + H+ [endoplasmic reticulum] + NADH [endoplasmic reticulum]. (No2), encoded by ADH6.
- 0.00038742 prot_P07327 [extracellular] + pmet_HMR_1131 [endoplasmic reticulum] → 20-oxo-LTB4 [endoplasmic reticulum] + H+ [endoplasmic reticulum] + NADH [endoplasmic reticulum]. (No3), encoded by ADH1A.
- 0.00038742 prot_P40394 [extracellular] + pmet_HMR_1131 [endoplasmic reticulum] → 20-oxo-LTB4 [endoplasmic reticulum] + H+ [endoplasmic reticulum] + NADH [endoplasmic reticulum]. (No4), encoded by ADH7.
- 0.00038742 prot_P00325 [extracellular] + pmet_HMR_1131 [endoplasmic reticulum] → 20-oxo-LTB4 [endoplasmic reticulum] + H+ [endoplasmic reticulum] + NADH [endoplasmic reticulum]. (No5), encoded by ADH1B.
- 1.5288e-07 prot_P11766 [extracellular] + pmet_HMR_1131 [endoplasmic reticulum] → 20-oxo-LTB4 [endoplasmic reticulum] + H+ [endoplasmic reticulum] + NADH [endoplasmic reticulum]. (No6), encoded by ADH5.
- 0.00038742 prot_P08319 [extracellular] + pmet_HMR_1131 [endoplasmic reticulum] → 20-oxo-LTB4 [endoplasmic reticulum] + H+ [endoplasmic reticulum] + NADH [endoplasmic reticulum]. (No7), encoded by ADH4.
- 0.00038742 prot_P00326 [extracellular] + pmet_HMR_1131 [endoplasmic reticulum] → 20-oxo-LTB4 [endoplasmic reticulum] + H+ [endoplasmic reticulum] + NADH [endoplasmic reticulum]. (No8), encoded by ADH1C.
- 0.00010808 prot_Q6NT55 [extracellular] + pmet_HMR_1128 [endoplasmic reticulum] → 20-OH-LTB4 [endoplasmic reticulum] + H2O [endoplasmic reticulum] + NADP+ [endoplasmic reticulum]. (No2), encoded by CYP4F22.
- 0.0006065 prot_P78329 [extracellular] + pmet_HMR_1128 [endoplasmic reticulum] → 20-OH-LTB4 [endoplasmic reticulum] + H2O [endoplasmic reticulum] + NADP+ [endoplasmic reticulum]. (No3), encoded by CYP4F2.
- 2.1786e-05 prot_P98187 [extracellular] + pmet_HMR_1128 [endoplasmic reticulum] → 20-OH-LTB4 [endoplasmic reticulum] + H2O [endoplasmic reticulum] + NADP+ [endoplasmic reticulum]. (No4), encoded by CYP4F8.
- 9.1075e-06 prot_Q08477 [extracellular] + pmet_HMR_1128 [endoplasmic reticulum] → 20-OH-LTB4 [endoplasmic reticulum] + H2O [endoplasmic reticulum] + NADP+ [endoplasmic reticulum]. (No5), encoded by CYP4F3.
- 20-COOH-10,11-dihydro-LTB4 + NADP+ → pmet_HMR_1245 in the mitochondria. (arm), encoded by DHRS4 or CBR1 or CBR3.
- 1.1431e-06 prot_Q9BTZ2 [extracellular] + pmet_HMR_1245 [mitochondria] → 20-COOH-LTB4 [mitochondria] + H+ [mitochondria] + NADPH [mitochondria]. (No1), encoded by DHRS4.
- 1.1431e-06 prot_P16152 [extracellular] + pmet_HMR_1245 [mitochondria] → 20-COOH-LTB4 [mitochondria] + H+ [mitochondria] + NADPH [mitochondria]. (No2), encoded by CBR1.
- 1.1431e-06 prot_O75828 [extracellular] + pmet_HMR_1245 [mitochondria] → 20-COOH-LTB4 [mitochondria] + H+ [mitochondria] + NADPH [mitochondria]. (No3), encoded by CBR3.
- 20-COOH-10,11-dihydro-LTB4 + NADP+ → pmet_HMR_1246 in the peroxisome. (arm), encoded by DHRS4 or CBR1 or CBR3.
- 1.1431e-06 prot_Q9BTZ2 [extracellular] + pmet_HMR_1246 [peroxisome] → 20-COOH-LTB4 [peroxisome] + H+ [peroxisome] + NADPH [peroxisome]. (No1), encoded by DHRS4.
- 20-COOH-LTB4 + ATP + CoA → pmet_HMR_1251 in the peroxisome. (arm), encoded by ACSL4 or ACSBG1 or ACSL3 or ACSBG2 or SLC27A2 or ACSL1 or ACSL6 or ACSL5 or MEIKIN.
- 0.0095785 prot_O60488 [extracellular] + pmet_HMR_1251 [peroxisome] → 20-CoA-20-oxo-LTB4 [peroxisome] + AMP [peroxisome] + PPi [peroxisome]. (No1), encoded by ACSL4.
- 20-CoA-20-oxo-LTB4 + O2 → pmet_HMR_1254 in the peroxisome. (arm), encoded by ACOX3 or ACOX1.
- 12.8601 prot_O15254 [extracellular] + pmet_HMR_1254 [peroxisome] → (18E)-20-oxo-20-CoA-LTB4 [peroxisome] + H2O2 [peroxisome]. (No1), encoded by ACOX3.
- (18E)-20-oxo-20-CoA-LTB4 + H2O → pmet_HMR_1256 in the peroxisome. (arm), encoded by HADHA or EHHADH or ECI1 or ECI2.
- 2.3837e-06 prot_P40939 [extracellular] + pmet_HMR_1256 [peroxisome] → 20-CoA-20-oxo-18r-hydroxy-LTB4 [peroxisome]. (No1), encoded by HADHA.
- 20-CoA-20-oxo-18r-hydroxy-LTB4 + NAD+ → pmet_HMR_1258 in the peroxisome. (arm), encoded by ACAA1 or EHHADH or HSD17B4.
- 1.8769e-05 prot_P09110 [extracellular] + pmet_HMR_1258 [peroxisome] → 18,20-dioxo-20-CoA-LTB4 [peroxisome] + H+ [peroxisome] + NADH [peroxisome]. (No1), encoded by ACAA1.
- 18,20-dioxo-20-CoA-LTB4 + CoA → pmet_HMR_1260 in the peroxisome. (arm), encoded by ACAA1 or MYO5B.
- 1.8769e-05 prot_P09110 [extracellular] + pmet_HMR_1260 [peroxisome] → 18-CoA-18-oxo-dinor-LTB4 [peroxisome] + acetyl-CoA [peroxisome]. (No1), encoded by ACAA1.
- 18-CoA-18-oxo-dinor-LTB4 + H2O → pmet_HMR_1262 in the peroxisome. (arm), encoded by ACOT7 or ACOT2 or BAAT or ACOT4 or ACOT1 or ACOT6.
- 8.4175e-07 prot_O00154 [extracellular] + pmet_HMR_1262 [peroxisome] → CoA [peroxisome] + H+ [peroxisome] + omega-carboxy-trinor-LTB4 [peroxisome]. (No1), encoded by ACOT7.
- 8.4175e-07 prot_P49753 [extracellular] + pmet_HMR_1262 [peroxisome] → CoA [peroxisome] + H+ [peroxisome] + omega-carboxy-trinor-LTB4 [peroxisome]. (No2), encoded by ACOT2.
- 8.4175e-07 prot_Q14032 [extracellular] + pmet_HMR_1262 [peroxisome] → CoA [peroxisome] + H+ [peroxisome] + omega-carboxy-trinor-LTB4 [peroxisome]. (No3), encoded by BAAT.
- 8.4175e-07 prot_Q8N9L9 [extracellular] + pmet_HMR_1262 [peroxisome] → CoA [peroxisome] + H+ [peroxisome] + omega-carboxy-trinor-LTB4 [peroxisome]. (No4), encoded by ACOT4.
- 8.4175e-07 prot_Q86TX2 [extracellular] + pmet_HMR_1262 [peroxisome] → CoA [peroxisome] + H+ [peroxisome] + omega-carboxy-trinor-LTB4 [peroxisome]. (No5), encoded by ACOT1.
- 1.5964e-07 prot_Q3I5F7 [extracellular] + pmet_HMR_1262 [peroxisome] → CoA [peroxisome] + H+ [peroxisome] + omega-carboxy-trinor-LTB4 [peroxisome]. (No6), encoded by ACOT6.
- 1.8769e-05 prot_Q9ULV0 [extracellular] + pmet_HMR_1260 [peroxisome] → 18-CoA-18-oxo-dinor-LTB4 [peroxisome] + acetyl-CoA [peroxisome]. (No2), encoded by MYO5B.
- 1.5288e-07 prot_Q08426 [extracellular] + pmet_HMR_1258 [peroxisome] → 18,20-dioxo-20-CoA-LTB4 [peroxisome] + H+ [peroxisome] + NADH [peroxisome]. (No2), encoded by EHHADH.
- 1.4172e-06 prot_P51659 [extracellular] + pmet_HMR_1258 [peroxisome] → 18,20-dioxo-20-CoA-LTB4 [peroxisome] + H+ [peroxisome] + NADH [peroxisome]. (No3), encoded by HSD17B4.
- 1.5288e-07 prot_Q08426 [extracellular] + pmet_HMR_1256 [peroxisome] → 20-CoA-20-oxo-18r-hydroxy-LTB4 [peroxisome]. (No2), encoded by EHHADH.
- 1.0175e-05 prot_P42126 [extracellular] + pmet_HMR_1256 [peroxisome] → 20-CoA-20-oxo-18r-hydroxy-LTB4 [peroxisome]. (No3), encoded by ECI1.
- 1.0175e-05 prot_O75521 [extracellular] + pmet_HMR_1256 [peroxisome] → 20-CoA-20-oxo-18r-hydroxy-LTB4 [peroxisome]. (No4), encoded by ECI2.
- 12.8601 prot_Q15067 [extracellular] + pmet_HMR_1254 [peroxisome] → (18E)-20-oxo-20-CoA-LTB4 [peroxisome] + H2O2 [peroxisome]. (No2), encoded by ACOX1.
- 20-CoA-20-oxo-LTB4 + AMP + PPi → pmet_HMR_1251_REV in the peroxisome. (reversible) (arm), encoded by ACSL4 or ACSBG1 or ACSL3 or ACSBG2 or SLC27A2 or ACSL1 or ACSL6 or ACSL5 or MEIKIN.
- 0.00023148 prot_O60488 [extracellular] + pmet_HMR_1251_REV [peroxisome] → 20-COOH-LTB4 [peroxisome] + ATP [peroxisome] + CoA [peroxisome]. (reversible) (No1), encoded by ACSL4.
- 0.00023148 prot_Q96GR2 [extracellular] + pmet_HMR_1251_REV [peroxisome] → 20-COOH-LTB4 [peroxisome] + ATP [peroxisome] + CoA [peroxisome]. (reversible) (No2), encoded by ACSBG1.
- 0.00023148 prot_O95573 [extracellular] + pmet_HMR_1251_REV [peroxisome] → 20-COOH-LTB4 [peroxisome] + ATP [peroxisome] + CoA [peroxisome]. (reversible) (No3), encoded by ACSL3.
- 0.00023148 prot_Q5FVE4 [extracellular] + pmet_HMR_1251_REV [peroxisome] → 20-COOH-LTB4 [peroxisome] + ATP [peroxisome] + CoA [peroxisome]. (reversible) (No4), encoded by ACSBG2.
- 0.00023148 prot_O14975 [extracellular] + pmet_HMR_1251_REV [peroxisome] → 20-COOH-LTB4 [peroxisome] + ATP [peroxisome] + CoA [peroxisome]. (reversible) (No5), encoded by SLC27A2.
- 0.00023148 prot_P33121 [extracellular] + pmet_HMR_1251_REV [peroxisome] → 20-COOH-LTB4 [peroxisome] + ATP [peroxisome] + CoA [peroxisome]. (reversible) (No6), encoded by ACSL1.
- 0.00023148 prot_Q9UKU0 [extracellular] + pmet_HMR_1251_REV [peroxisome] → 20-COOH-LTB4 [peroxisome] + ATP [peroxisome] + CoA [peroxisome]. (reversible) (No7), encoded by ACSL6.
- 0.00023148 prot_Q9ULC5 [extracellular] + pmet_HMR_1251_REV [peroxisome] → 20-COOH-LTB4 [peroxisome] + ATP [peroxisome] + CoA [peroxisome]. (reversible) (No8), encoded by ACSL5.
- 0.00023148 prot_A0A087WXM9 [extracellular] + pmet_HMR_1251_REV [peroxisome] → 20-COOH-LTB4 [peroxisome] + ATP [peroxisome] + CoA [peroxisome]. (reversible) (No9), encoded by MEIKIN.
- 0.0095785 prot_Q96GR2 [extracellular] + pmet_HMR_1251 [peroxisome] → 20-CoA-20-oxo-LTB4 [peroxisome] + AMP [peroxisome] + PPi [peroxisome]. (No2), encoded by ACSBG1.
- 0.0095785 prot_O95573 [extracellular] + pmet_HMR_1251 [peroxisome] → 20-CoA-20-oxo-LTB4 [peroxisome] + AMP [peroxisome] + PPi [peroxisome]. (No3), encoded by ACSL3.
- 0.0095785 prot_Q5FVE4 [extracellular] + pmet_HMR_1251 [peroxisome] → 20-CoA-20-oxo-LTB4 [peroxisome] + AMP [peroxisome] + PPi [peroxisome]. (No4), encoded by ACSBG2.
- 0.0095785 prot_O14975 [extracellular] + pmet_HMR_1251 [peroxisome] → 20-CoA-20-oxo-LTB4 [peroxisome] + AMP [peroxisome] + PPi [peroxisome]. (No5), encoded by SLC27A2.
- 0.0095785 prot_P33121 [extracellular] + pmet_HMR_1251 [peroxisome] → 20-CoA-20-oxo-LTB4 [peroxisome] + AMP [peroxisome] + PPi [peroxisome]. (No6), encoded by ACSL1.
- 0.0095785 prot_Q9UKU0 [extracellular] + pmet_HMR_1251 [peroxisome] → 20-CoA-20-oxo-LTB4 [peroxisome] + AMP [peroxisome] + PPi [peroxisome]. (No7), encoded by ACSL6.
- 0.0095785 prot_Q9ULC5 [extracellular] + pmet_HMR_1251 [peroxisome] → 20-CoA-20-oxo-LTB4 [peroxisome] + AMP [peroxisome] + PPi [peroxisome]. (No8), encoded by ACSL5.
- 0.0095785 prot_A0A087WXM9 [extracellular] + pmet_HMR_1251 [peroxisome] → 20-CoA-20-oxo-LTB4 [peroxisome] + AMP [peroxisome] + PPi [peroxisome]. (No9), encoded by MEIKIN.
- 1.1431e-06 prot_P16152 [extracellular] + pmet_HMR_1246 [peroxisome] → 20-COOH-LTB4 [peroxisome] + H+ [peroxisome] + NADPH [peroxisome]. (No2), encoded by CBR1.
- 1.1431e-06 prot_O75828 [extracellular] + pmet_HMR_1246 [peroxisome] → 20-COOH-LTB4 [peroxisome] + H+ [peroxisome] + NADPH [peroxisome]. (No3), encoded by CBR3.
- 5-oxo-(6E)-12-epi-LTB4 → 5-oxo-12-HETE in the cytosol. HMR_1186, no gene assigned.
- 5-oxo-12-HETE → 5-oxo-(6E)-12-epi-LTB4 in the cytosol. (reversible), no gene assigned.
- 5-oxo-(6E)-12-epi-LTB4 + H+ + NADPH → pmet_HMR_1190 in the cytosol. (arm), encoded by DHRS4 or CBR1 or CBR3.
- 1.5518e-06 prot_Q9BTZ2 [extracellular] + pmet_HMR_1190 [cytosol] → 6-trans-12-epi-LTB4 [cytosol] + NADP+ [cytosol]. (No1), encoded by DHRS4.
- 6-trans-12-epi-LTB4 + NADP+ → pmet_HMR_1190_REV in the cytosol. (reversible) (arm), encoded by DHRS4 or CBR1 or CBR3.
- 1.1431e-06 prot_Q9BTZ2 [extracellular] + pmet_HMR_1190_REV [cytosol] → 5-oxo-(6E)-12-epi-LTB4 [cytosol] + H+ [cytosol] + NADPH [cytosol]. (reversible) (No1), encoded by DHRS4.

Subsystem: Leukotriene metabolism